Lactobacillus plantarum strain Nizo3894 (Tjmoutinho/Lactobacillus): Alanine, aspartate and glutamate metabolism
Organism: Lactiplantibacillus plantarum
14 reactions and 21 genes.
The model file names no subsystems; reactions are grouped by the subsystem or pathway that their identifiers have in BiGG, VMH, KEGG or MetaCyc, so a group may be only a fragment of its pathway.

1. Succinate-semialdehyde:NADP+ oxidoreductase, EC 1.2.1.16, 1.2.1.79
   H2O + NADP + 4-Oxobutanoate -> NADPH + Succinate + 2 H+  (cytosol)
   Genes: 1590_._223_._peg_._2413

2. N-Acetyl-L-aspartate amidohydrolase, EC 3.5.1.15
   H2O + N-Acetyl-L-aspartate <-> Acetate + L-Aspartate  (cytosol)
   Genes: 1590_._223_._peg_._1851

3. L-aspartate:L-glutamine amido-ligase (AMP-forming), EC 6.3.5.4
   H2O + ATP + L-Aspartate + L-Glutamine -> PPi + AMP + L-Glutamate + 2 H+ + L-Asparagine  (cytosol)
   Genes: 1590_._223_._peg_._2248 or 1590_._223_._peg_._2418 or 1590_._223_._peg_._857

4. L-Glutamate:ammonia ligase (ADP-forming), EC 6.3.1.2
   ATP + NH3 + L-Glutamate -> ADP + Phosphate + L-Glutamine + H+  (cytosol)
   Genes: 1590_._223_._peg_._1421

5. L-Glutamate:NADP+ oxidoreductase (deaminating), EC 1.4.1.3, 1.4.1.4
   H2O + NADP + L-Glutamate <-> NADPH + NH3 + 2-Oxoglutarate + H+  (cytosol)
   Genes: 1590_._223_._peg_._2916

6. L-Aspartate:2-oxoglutarate aminotransferase, EC 2.6.1.1
   2-Oxoglutarate + L-Aspartate <-> L-Glutamate + Oxaloacetate  (cytosol)
   Genes: 1590_._223_._peg_._1278 or 1590_._223_._peg_._1908 or 1590_._223_._peg_._1909 or 1590_._223_._peg_._2156 or 1590_._223_._peg_._3216 or 1590_._223_._peg_._3218 or 1590_._223_._peg_._958

7. L-glutamate 1-carboxy-lyase (4-aminobutanoate-forming), EC 4.1.1.15
   L-Glutamate + H+ -> CO2 + GABA  (cytosol)
   Genes: 1590_._223_._peg_._2790

8. L-Asparagine amidohydrolase, EC 3.5.1.1, 3.5.1.38
   H2O + L-Asparagine -> NH3 + L-Aspartate  (cytosol)
   Genes: 1590_._223_._peg_._1953

9. L-Aspartate:ammonia ligase (AMP-forming), EC 6.3.1.1, 6.3.5.4
   ATP + NH3 + L-Aspartate -> PPi + AMP + 2 H+ + L-Asparagine  (cytosol)
   Genes: 1590_._223_._peg_._2228

10. L-Citrulline:L-aspartate ligase (AMP-forming), EC 6.3.4.5
   ATP + L-Aspartate + Citrulline <-> PPi + AMP + 2 H+ + L-Argininosuccinate  (cytosol)
   Genes: 1590_._223_._peg_._2068

11. 2-(Nomega-L-arginino)succinate arginine-lyase (fumarate-forming), EC 4.3.2.1
   L-Argininosuccinate <-> L-Arginine + Fumarate  (cytosol)
   Genes: 1590_._223_._peg_._2069

12. L-Aspartate ammonia-lyase, EC 3.5.1.38, 4.3.1.1
   L-Aspartate <-> NH3 + Fumarate  (cytosol)
   Genes: 1590_._223_._peg_._935

13. Succinate-semialdehyde:NAD+ oxidoreductase, EC 1.2.1.16, 1.2.1.24
   H2O + NAD + 4-Oxobutanoate -> NADH + Succinate + 2 H+  (cytosol)
   Genes: 1590_._223_._peg_._2413

14. Carbon-dioxide:ammonia ligase (ADP-forming,carbamate-phosphorylating), EC 6.3.4.16, 6.3.4.16-
   H2O + 2 ATP + CO2 + NH3 <-> 2 ADP + Phosphate + 3 H+ + Carbamoylphosphate  (cytosol)
   Genes: 1590_._223_._peg_._481

Genes: 1590_._223_._peg_._2413, 1590_._223_._peg_._2248, 1590_._223_._peg_._2418, 1590_._223_._peg_._857, 1590_._223_._peg_._2069, 1590_._223_._peg_._1851, 1590_._223_._peg_._2228, 1590_._223_._peg_._1421, 1590_._223_._peg_._481, 1590_._223_._peg_._2916, 1590_._223_._peg_._1278, 1590_._223_._peg_._1908, 1590_._223_._peg_._1909, 1590_._223_._peg_._2156, 1590_._223_._peg_._3216, 1590_._223_._peg_._3218, 1590_._223_._peg_._958, 1590_._223_._peg_._2790, 1590_._223_._peg_._2068, 1590_._223_._peg_._1953, 1590_._223_._peg_._935